One subsystem of AGORA2 Helicobacter pylori Hp P 11, a genome-scale metabolic model of Helicobacter pylori Hp P 11, version 2.01: 10 reactions and 10 genes.
Reactions are grouped by the subsystem they have in other AGORA2 strains.

- L-alanine + H2O + NAD+ -> H+ + NADH + Ammonium + Pyruvate in the cytoplasm. L-alanine dehydrogenase (EC 1.4.1.1), encoded by 992078.3.1518.peg.
- L-alanine <-> D-alanine in the cytoplasm. Alanine Racemase (EC 5.1.1.1), encoded by 992078.3.1252.peg.
- 2 D-alanine + ATP -> ADP + D-Alanyl-D-alanine + H+ + phosphate in the cytoplasm. D-alanine--D-alanine ligase (EC 6.3.2.4), no gene assigned.
- D-alanine + FAD + H2O -> FADH2 + Ammonium + Pyruvate in the cytoplasm. D-Amino acid dehydrogenase (EC 1.4.99.1), encoded by AYS06_RS06000.
- N(omega)-(L-Arginino)succinate <-> L-arginine + Fumarate in the cytoplasm. Argininosuccinate Lyase (EC 4.3.2.1), encoded by 992078.3.601_25.peg.
- L-aspartate + ATP + Ammonium -> ADP + L-asparagine + H+ + phosphate in the cytoplasm. L Aspartate ammonia ligase ADP forming, irreversible, encoded by WP_001197132.1.
- L-asparagine + H+ + Hydroxylamine <-> L-Aspartylhydroxamate + Ammonium in the cytoplasm. L-Asparagine:hydroxylamine gamma-aspartyltransferase, encoded by WP_000117359.1.
- L-asparagine + H2O -> L-aspartate + Ammonium in the cytoplasm. L-Asparagine Amidohydrolase / Cyanoamino Acid Metabolism / Nitrogen Metabolism Ec:3.5.1.1 Ec:3.5.1.38, encoded by 992078.3.1022_15.peg.
- L-aspartate -> Fumarate + Ammonium in the cytoplasm. L-aspartase (EC 4.3.1.1), encoded by AYS06_RS04535 or WP_001217501.1.
- 2-Oxoglutarate + L-aspartate <-> L-glutamate + Oxaloacetate in the cytoplasm. Aspartate Transaminase (EC 2.6.1.1), encoded by 992078.3.963.peg.

Genes: 992078.3.1518.peg, 992078.3.1252.peg, 992078.3.601_25.peg, WP_001197132.1, AYS06_RS04535, WP_001217501.1, 992078.3.963.peg, AYS06_RS06000, WP_000117359.1, 992078.3.1022_15.peg

Subsystem: Alanine and aspartate metabolism